Path2Models BMID000000141380: Cyanoamino acid metabolism
Organism: Granulicella tundricola MP5ACTX9
10 reactions and 11 genes.
The model assigns no subsystems; reactions are grouped by the KEGG pathway of their KEGG reaction, so a group may be only a fragment of its pathway. Arrows are two-way because the pipeline did not curate directions.

- (6R)-5,10-methylenetetrahydrofolate + H2O + glycine <-> L-serine + (6S)-5,6,7,8-tetrahydrofolate in the intracellular. 5,10-Methylenetetrahydrofolate:glycine hydroxymethyltransferase (EC 2.1.2.1), encoded by AciX9_0033 or AciX9_3084.
- H2O + gamma-Glutamyl-beta-cyanoalanine <-> H(+) + 3-cyano-L-alaninate + L-glutamate in the intracellular. (5-Glutamyl)-peptide:amino-acid 5-glutamyltransferase (EC 2.3.2.2), encoded by AciX9_0330.
- H2O + gamma-glutamyl-beta-aminopropiononitrile <-> β-aminopropionitrile + L-glutamate in the intracellular. gamma-Glutamyl-beta-aminopropiononitrile amidohydrolase (EC 2.3.2.2), encoded by AciX9_0330.
- H2O + linamarin <-> beta-D-glucose + 2-hydroxy-2-methylpropanenitrile in the intracellular. RXN-5341.c (EC 3.2.1.21), encoded by AciX9_0199 or AciX9_0870 or AciX9_1827 or AciX9_1848 or AciX9_3900 or AciX9_3937 or AciX9_4207.
- beta-D-glucose + (2R)-2-hydroxy-2-methylbutanenitrile <-> lotaustralin + H2O in the intracellular. RXN-9674.c (EC 3.2.1.21), encoded by AciX9_0199 or AciX9_0870 or AciX9_1827 or AciX9_1848 or AciX9_3900 or AciX9_3937 or AciX9_4207.
- H2O + dhurrin <-> beta-D-glucose + (S)-4-hydroxymandelonitrile in the intracellular. RXN-9588.c (EC 3.2.1.-, 3.2.1.21), encoded by AciX9_0199 or AciX9_0870 or AciX9_1827 or AciX9_1848 or AciX9_3900 or AciX9_3937 or AciX9_4207.
- H2O + (R)-amygdalin <-> (R)-prunasin + D-glucopyranose in the intracellular. amygdalin beta-glucosidase (EC 3.2.1.117, 3.2.1.21), encoded by AciX9_0199 or AciX9_0870 or AciX9_1827 or AciX9_1848 or AciX9_3900 or AciX9_3937 or AciX9_4207.
- H2O + (R)-prunasin <-> mandelonitrile + D-glucopyranose in the intracellular. (R)-Prunasin beta-D-glucohydrolase (EC 3.2.1.118, 3.2.1.21), encoded by AciX9_0199 or AciX9_0870 or AciX9_1827 or AciX9_1848 or AciX9_3900 or AciX9_3937 or AciX9_4207.
- H(+) + diphosphate(3-) + AMP + L-asparagine zwitterion <-> NH4(+) + ATP + L-aspartate(1-) in the intracellular. L-aspartate:ammonia ligase (AMP-forming) (EC 6.3.1.1, 6.3.5.4), encoded by AciX9_0806.
- NH4(+) + L-aspartate(1-) <-> L-asparagine zwitterion + H2O in the intracellular. L-Asparagine amidohydrolase (EC 3.5.1.1, 3.5.1.38, 3.5.5.4), encoded by AciX9_0806.